De Novo Triacylglycerol Biosynthesis TG(18:1(11Z)/18:2(9Z,12Z)/22:2(13Z,16Z)) (SMP0074908, PW075924)

Organism: Bos taurus
Category: Metabolic

Reactions:
1. NADH + Dihydroxyacetone phosphate + Hydrogen Ion => NAD + Glycerol 3-phosphate; catalysed by Glycerol-3-phosphate dehydrogenase [NAD(+)], cytoplasmic (GPD1)
2. Glycerol 3-phosphate + cis-Vaccenoyl-CoA => Coenzyme A + LPA(18:1(11Z)/0:0); catalysed by Dihydroxyacetone phosphate acyltransferase (GNPAT)
3. Transport: LPA(18:1(11Z)/0:0) [Mitochondrial Outer Membrane] => LPA(18:1(11Z)/0:0) [Endoplasmic Reticulum Membrane]
4. Linoleoyl-CoA + LPA(18:1(11Z)/0:0) => Coenzyme A + PA(18:1(11Z)/18:2(9Z,12Z)); catalysed by 1-acyl-sn-glycerol-3-phosphate acyltransferase alpha (AGPAT1)
5. Water + PA(18:1(11Z)/18:2(9Z,12Z)) => DG(18:1(11Z)/18:2(9Z,12Z)/0:0) + Phosphate; catalysed by Lipin 1 (LPIN1)
6. DG(18:1(11Z)/18:2(9Z,12Z)/0:0) + Docosadienoyl-CoA => Coenzyme A + TG(18:1(11Z)/18:2(9Z,12Z)/22:2(13Z,16Z)); catalysed by Diacylglycerol O-acyltransferase 1 (DGAT1)

Linked pathways:
Glycolysis via Dihydroxyacetone phosphate

Proteins:
Glycerol-3-phosphate dehydrogenase [NAD(+)], cytoplasmic (GPD1, Q5EA88); Dihydroxyacetone phosphate acyltransferase (GNPAT, A4IF87); Lipin 1 (LPIN1, E1BPE8); Diacylglycerol O-acyltransferase 1 (DGAT1, Q8MK44); 1-acyl-sn-glycerol-3-phosphate acyltransferase alpha (AGPAT1, Q95JH2)

Metabolites:
Coenzyme A; DG(18:1(11Z)/18:2(9Z,12Z)/0:0); Dihydroxyacetone phosphate; Docosadienoyl-CoA; Glycerol 3-phosphate; Hydrogen Ion; LPA(18:1(11Z)/0:0); Linoleoyl-CoA; NAD; NADH; PA(18:1(11Z)/18:2(9Z,12Z)); Phosphate; TG(18:1(11Z)/18:2(9Z,12Z)/22:2(13Z,16Z)); Water; cis-Vaccenoyl-CoA

Description:
A triglyceride (TG, triacylglycerol, TAG, or triacylglyceride) is an ester derived from glycerol and three fatty acids. Triglycerides are the main constituents of body fat in humans and other animals, as well as vegetable fat. They are also present in the blood to enable the bidirectional transference of adipose fat and blood glucose from the liver, and are a major component of human skin oils (Wikipedia). De novo biosynthesis of triglycerides is also known as the phosphatidic acid pathway, and it is mainly associated with the liver and adipose tissue. All membrane-localized enzymes are coloured dark green in the image. First, dihydroxyacetone phosphate (or glycerone phosphate) from glycolysis is used by the cytosolic enzyme glycerol-3-phosphate dehydrogenase [NAD(+)] to synthesize sn-glycerol 3-phosphate. Second, the mitochondrial outer membrane enzyme glycerol-3-phosphate acyltransferase esterifies an acyl-group to the sn-1 position of sn-glycerol 3-phosphate to form 1-acyl-sn-glycerol 3-phosphate (lysophosphatidic acid or LPA). The next three steps are localized to the endoplasmic reticulum membrane. The enzyme 1-acyl-sn-glycerol-3-phosphate acyltransferase converts LPA into phosphatidic acid (1,2-diacyl-sn-glycerol 3-phosphate) by esterifying an acyl-group to the sn-2 position of the glycerol backbone. Next, magnesium-dependent phosphatidate phosphatase catalyzes the conversion of phosphatidic acid into diacylglycerol. Last, the enzyme diacylglycerol O-acyltransferase synthesizes triacylglycerol from diacylglycerol and a fatty acyl-CoA.